AGORA2 Enterococcus faecalis B594: Purine catabolism
Organism: Enterococcus faecalis B594
12 reactions and 12 genes.

1. 5aizc decarboxylase (5AIZCDC), EC 4.1.1.21
   5-amino-1-(5-phospho-D-ribosyl)imidazole-4-carboxylate + H+ -> 5-amino-1-(5-phospho-D-ribosyl)imidazole + CO2  (cytosol)
   Genes: (SAW_RS12665 and (SAW_RS12660 or SAW_RS15155)) or (SAW_RS12660 or SAW_RS15155) or SAW_RS12665

2. Adenosine Deaminase (ADA), EC 3.5.4.4
   Adenosine + H2O + H+ -> Inosine + Ammonium  (cytosol)
   Genes: SAW_RS04750

3. Purine-Nucleoside Phosphorylase (Inosine) (PUNP5), EC 2.4.2.1, 2.4.2.15
   Inosine + phosphate <-> Hypoxanthine + alpha-D-Ribose 1-phosphate  (cytosol)
   Genes: SAW_RS04810 or SAW_RS04815

4. Purine-Nucleoside Phosphorylase (Deoxyinosine) (PUNP6), EC 2.4.2.1, 2.4.2.4
   Deoxyinosine + phosphate <-> 2-Deoxy-D-ribose 1-phosphate + Hypoxanthine  (cytosol)
   Genes: SAW_RS04815 or SAW_RS04810

5. Purine-Nucleoside Phosphorylase (Deoxyadenosine) (PUNP2), EC 2.4.2.1
   2-deoxyadenosine + phosphate <-> 2-Deoxy-D-ribose 1-phosphate + Adenine  (cytosol)
   Genes: SAW_RS04810 or SAW_RS04815

6. Purine-Nucleoside Phosphorylase (Deoxyguanosine) (PUNP4), EC 2.4.2.1, 2.4.2.4
   Deoxyguanosine + phosphate <-> 2-Deoxy-D-ribose 1-phosphate + Guanine  (cytosol)
   Genes: SAW_RS04810 or SAW_RS04815

7. Purine-Nucleoside Phosphorylase (Guanosine) (PUNP3), EC 2.4.2.1, 2.4.2.15
   Guanosine + phosphate <-> Guanine + alpha-D-Ribose 1-phosphate  (cytosol)
   Genes: SAW_RS04815 or SAW_RS04810

8. adenosine hydrolase (ADNUC), EC 3.2.2.8
   Adenosine + H2O -> Adenine + D-ribose  (cytosol)
   Genes: SAW_RS13290

9. allantoinase (ALLTN), EC 3.5.2.5
   Allantoin + H2O -> allantoate + H+  (cytosol)
   Genes: SAW_RS17700

10. 5-Nucleotidase (IMP) (NTD11), EC 3.1.3.5, 3.1.3.99
   H2O + IMP -> Inosine + phosphate  (cytosol)
   Genes: SAW_RS04435

11. xanthine phosphoribosyltransferase (XPPT), EC 2.4.2.22, 2.4.2.8
   5-Phospho-alpha-D-ribose 1-diphosphate + Xanthine -> Diphosphate + Xanthosine 5-phosphate  (cytosol)
   Genes: SAW_RS05170 or SAW_RS15170

12. Xanthine:NAD+ Oxidoreductase (r0502), EC 1.17.1.4
   H2O + NAD+ + Xanthine -> H+ + NADH + Urate  (cytosol)
   Genes: SAW_RS15970 and unknown gene and SAW_RS15970

Genes: SAW_RS12665, SAW_RS12660, SAW_RS15155, SAW_RS04750, SAW_RS13290, SAW_RS17700, SAW_RS04435, SAW_RS04810, SAW_RS04815, SAW_RS05170, SAW_RS15170, SAW_RS15970